Coenzymes and prosthetic groups in Robinsoniella peoriensis WT
Subsystem of EMBL GEMs Robinsoniella peoriensis WT, a genome-scale metabolic model of Robinsoniella peoriensis WT. It holds 3 reactions and 2 genes.
The model file names no subsystems; reactions are grouped by the subsystem or pathway that their identifiers have in BiGG, VMH, KEGG or MetaCyc, so a group may be only a fragment of its pathway.

- 2 S-Adenosyl-L-methionine + Uroporphyrinogen III => 2 S-Adenosyl-L-homocysteine + 2 H+ + Dihydrosirohydrochlorin in the cytosol. Uroporphyrinogen methyltransferase (EC 2.1.1.107), encoded by WP_044296593.1.
- NAD+ + Dihydrosirohydrochlorin => H+ + NADH + Sirohydrochlorin in the cytosol. Sirohydrochlorin dehydrogenase  NAD (EC 1.3.1.76), encoded by WP_052378085.1.
- Fe2+ + Sirohydrochlorin => 2 H+ + Siroheme in the cytosol. Sirohydrochlorin ferrochetalase (EC 4.99.1.4), no gene assigned.